One subsystem of 87883.148 (emmamglass/ProbioticsAndWomensHealth), a genome-scale metabolic model of Burkholderia multivorans: 12 reactions and 21 genes.
The model file names no subsystems; reactions are grouped by the subsystem or pathway that their identifiers have in BiGG, VMH, KEGG or MetaCyc, so a group may be only a fragment of its pathway.
The model names genes by KEGG entries, such as bmul:NP80_5408. These are probably homologs, not this organism's own genes.

- Propionate + ATP → Propionyladenylate + PPi in the cytosol. ATP:propanoate adenyltransferase (EC 6.2.1.1, 6.2.1.17), encoded by bmul:NP80_5408 or bmul:NP80_4883 or bmul:NP80_5670 or ali:AZOLI_p10191 or bmul:NP80_1423 or lok:Loa_02491 or bmul:NP80_2307 or pcon:B0A89_14370 or taq:TO73_1447.
- CoA + Propionyladenylate ⇌ AMP + H+ + Propionyl-CoA in the cytosol. Propionyladenylate:Coa Propionyltransferase (EC 6.2.1.1, 6.2.1.17), encoded by bmul:NP80_5408 or bmul:NP80_4883 or bmul:NP80_5670 or ali:AZOLI_p10191 or bmul:NP80_1423 or lok:Loa_02491 or bmul:NP80_2307 or pcon:B0A89_14370 or taq:TO73_1447.
- Propionate + ATP + CoA ⇌ ADP + Phosphate + Propionyl-CoA in the cytosol. Propanoate:CoA ligase (ADP-forming) (EC 6.2.1.13), encoded by tag:Tagg_0726.
- Phosphate + Propionyl-CoA ⇌ Propionyl phosphate + CoA in the cytosol. PTAALT-RXN (EC 2.3.1.-, 2.3.1.222, 2.3.1.8), encoded by bmu:Bmul_4517.
- ATP + Propionate ⇌ ADP + Propionyl phosphate in the cytosol. ATP:propanoate phosphotransferase (EC 2.7.2.1, 2.7.2.15), encoded by achr:C2U31_11105.
- H2O + Oxaloacetate + Propionyl-CoA → CoA + H+ + 2-Methylcitrate in the cytosol. Propanoyl-Coa:Oxaloacetate C-Propanoyltransferase (EC 2.3.3.5, 4.1.3.31), encoded by bmu:Bmul_3288.
- 2-Methylcitrate ⇌ cis-2-Methylaconitate + H2O in the cytosol. 2-Hydroxybutane-1,2,3-tricarboxylate hydro-lyase (EC 4.2.1.79), encoded by bmul:NP80_3920.
- H2O + cis-2-Methylaconitate ⇌ Methylisocitrate in the cytosol. 2-Methylisocitrate Dehydratase (EC 4.2.1.99), encoded by bmj:BMULJ_03368.
- Methylisocitrate ⇌ Pyruvate + Succinate in the cytosol. (2S,3R)-3-Hydroxybutane-1,2,3-tricarboxylate pyruvate-lyase (EC 4.1.3.30), encoded by oek:FFI11_000870 or bmu:Bmul_3287 or aex:Astex_1021.
- Glycerone-phosphate → Phosphate + 2-Oxopropanal in the cytosol. Glycerone-Phosphate Phosphate-Lyase (Methylglyoxal-Forming) (EC 4.2.3.3), encoded by bmj:BMULJ_02277.
- 2-Hydroxybutyrate + NAD ⇌ NADH + H+ + 2-Oxobutyrate in the cytosol. 2-Hydroxybutyrate:NAD+ oxidoreductase (EC 1.1.1.27), encoded by bpar:BN117_4125.
- 1-Aminocyclopropane-1-carboxylate + H2O ⇌ NH3 + 2-Oxobutyrate in the cytosol. 1-Aminocyclopropane-1-Carboxylate Deaminase (EC 3.5.99.7, 4.1.99.4-), encoded by bmul:NP80_3522.

Genes: bmul:NP80_5408, bmul:NP80_4883, bmul:NP80_5670, ali:AZOLI_p10191, bmul:NP80_1423, lok:Loa_02491, bmul:NP80_2307, pcon:B0A89_14370, taq:TO73_1447, bmj:BMULJ_02277, tag:Tagg_0726, bmul:NP80_3920, bmu:Bmul_4517, oek:FFI11_000870, bmu:Bmul_3287, aex:Astex_1021, bpar:BN117_4125, bmu:Bmul_3288, bmul:NP80_3522, achr:C2U31_11105, bmj:BMULJ_03368

Subsystem: Propanoate metabolism